Pathway: beta-Alanine metabolism - Halomonas sp. RT37
KEGG pathway hart00410
Organism: Halomonas sp. RT37
The steps and any description are KEGG's general ones. This genome's genes are matched to them by orthology.
Only part of this genome's gene assignments is listed here.
Class: Metabolism > Metabolism of other amino acids

Reactions
* Propenoyl-CoA <=> 3-Hydroxypropionyl-CoA. 3-Hydroxypropionyl-CoA <=> Propenoyl-CoA + H2O (R03045, EC 4.2.1.17). Catalysed by 3-hydroxyacyl-CoA dehydrogenase / enoyl-CoA hydratase / 3-hydroxybutyryl-CoA epimerase / enoyl-CoA isomerase: fadB (NFG58_14760).
